NceranaeBRL01 (maureencarey/paradigm): Exchange and demand reactions
Organism: an organism or community that the file does not name
134 reactions.

Boundary reactions, cytosol, both ways: lipid.
Boundary reactions, extracellular space, both ways: L-Arabinose; Coprogen; Copper; L-Cysteine; Dodecanoate (n-C12:0); Phosphoethanolamine KDO(2)-lipid (A); Iron (Fe3+); Fe(III)dicitrate; Ferrichrome; Fe-enterobactin; Hydrogen peroxide; Potassium; Maltotriose; Maltotetraose; Sodium; (O16 antigen)x4 core oligosaccharide lipid A; Protoheme C34H30FeN4O4; Tetradecanoate (n-C14:0); Zinc; H+; Aerobactin; Cold adapted KDO(2)-lipid (A); Core oligosaccharide lipid A diphosphate; Fe(III)hydroxamate; Reduced glutathione; Maltohexaose; Maltopentaose; Magnesium; Manganese; Molybdate; Octadecenoate (n-C18:1); Sulfate; Trehalose; KDO(2)-lipid IV(A); H2O; Ergosterol; Hexadecanoate (n-C16:0); Hexadecenoate (n-C16:1); Octadecanoate (n-C18:0); L-Glutamate; Maltose; Zymosterol; D-Glucose; D-Xylose; Thiosulfate; Calcium; L-Arginine; D-Galactose; Fe2+; Cys Gly; Nickel; Phosphatidylethanolamine (18:0/18:2(9Z,12Z)); Phosphatidylethanolamine (18:1(11Z)/18:2(9Z,12Z)); Phosphatidylethanolamine (18:1(11Z)/18:3(5Z,9Z,12Z)); Phosphatidylethanolamine (18:1(9Z)/18:1(9Z)); Phosphatidylethanolamine (18:1(9Z)/18:4(5Z,9Z,12Z,15Z)); Phosphatidylglycerophosphate (1-(11Z)-octadecenoyl,2-hexadecanoyl, 18:1(11Z)/16:0); Cadmium; Decanoate (n-C10:0); (enterobacterial common antigen)x4 core oligosaccharide lipid A; Generic ferrioxamine-Fe-III; Mercury charged 2; Hexanoate (n-C6:0); Core oligosaccharide lipid A; KDO(2)-lipid (A); Octanoate (n-C8:0); Fecosterol; Salmochelin-S2-Fe-III; Salmochelin-S4-Fe-III; 1' Phosphoethanolamin lipidIVa; 1-Phosphatidyl-D-myo-inositol (1-(9Z)-octadecenoyl,2-hexadecanoyl, 18:1(9Z)/16:0); Phosphatidylethanolamine (18:0/18:1(9Z)); Phosphatidylethanolamine (18:1(9Z)/18:2(9Z,12Z)); Phosphatidylglycerol (1-(11Z)-octadecenoyl,2-hexadecanoyl, 18:1(11Z)/16:0); Phosphatidylglycerol (1-(9Z)-octadecenoyl,2-hexadecanoyl, 18:1(9Z)/16:0); Phosphatidylglycerophosphate (1-(9Z)-octadecenoyl,2-hexadecanoyl, 18:1(9Z)/16:0); Ferrichrome C24H38FeN9O11; Oxidized glutathione; Tetradecenoate (n-C14:1); 4-Amino-4-deoxy-L-arabinose modified core oligosaccharide lipid A; Ferric 2,3-dihydroxybenzoylserine; Episterol; Co2+; Phosphatidylethanolamine (18:0/18:3(5Z,9Z,12Z)); Phosphatidylethanolamine (18:0/18:4(5Z,9Z,12Z,15Z)); Phosphatidylethanolamine (18:1(11Z)/18:1(9Z)); Phosphatidylethanolamine (18:1(11Z)/18:4(5Z,9Z,12Z,15Z)); Phosphatidylethanolamine (18:2(9Z,12Z)/18:3(5Z,9Z,12Z)); 1,4-alpha-D-glucan; Lanosterol; 1-Phosphatidyl-D-myo-inositol (1-(11Z)-octadecenoyl,2-hexadecanoyl, 18:1(11Z)/16:0); Phosphatidylethanolamine (18:1(9Z)/18:3(5Z,9Z,12Z)); 1,2-ditetradecanoyl-sn-glycerol 3-phosphate; 1,2-dihexadecanoyl-sn-glycerol 3-phosphate; Phosphatidylethanolamine (ditetradecanoyl, n-C14:0); Phosphatidylglycerol (dihexadecanoyl, n-C16:0); Phosphatidylglycerophosphate (didodecanoyl, n-C12:0); Phosphatidylglycerophosphate (ditetradec-7-enoyl, n-C14:1); 1,2-didodecanoyl-sn-glycerol 3-phosphate; 1,2-dioctadecanoyl-sn-glycerol 3-phosphate; 1,2-dioctadec-11-enoyl-sn-glycerol 3-phosphate; Phosphatidylethanolamine (didodecanoyl, n-C12:0); Phosphatidylethanolamine (dioctadecanoyl, n-C18:0); Phosphatidylethanolamine (dioctadec-11-enoyl, n-C18:1); Phosphatidylglycerol (ditetradec-7-enoyl, n-C14:1); Phosphatidylglycerol (dioctadecanoyl, n-C18:0); Phosphatidylglycerophosphate (ditetradecanoyl, n-C14:0); 1,2-ditetradec-7-enoyl-sn-glycerol 3-phosphate; Heptosyl-glucosyl-heptosyl-heptosyl-kdo2-lipidA; Heptosyl-glucosyl-heptosyl-heptosyl-kdo2-lipidA (glucosediamine); Periplasmic lipid A binding protein; 1' Phosphoethanolamin lipidIVa; Phosphatidylethanolamine (dihexadecanoyl, n-C16:0); Phosphatidylethanolamine (dihexadec-9enoyl, n-C16:1); Phosphatidylglycerol (didodecanoyl, n-C12:0); Phosphatidylglycerol (ditetradecanoyl, n-C14:0); Phosphatidylglycerol (dioctadec-11-enoyl, n-C18:1); Phosphatidylglycerophosphate (dihexadec-9-enoyl, n-C16:1); Phosphatidylglycerophosphate (dioctadecanoyl, n-C18:0); 1,2-dihexadec-9-enoyl-sn-glycerol 3-phosphate; Phosphatidylethanolamine (ditetradec-7-enoyl, n-C14:1); Phosphatidylglycerol (dihexadec-9-enoyl, n-C16:1); Phosphatidylglycerophosphate (dihexadecanoyl, n-C16:0); Phosphatidylglycerophosphate (dioctadec-11-enoyl, n-C18:1); S-Adenosyl-L-methionine; L-Leucine; L-Valine; L-Threonine; L-Histidine; L-Lysine; L-Tryptophan; Adenosine 3',5'-bisphosphate.
Boundary reactions, extracellular, both ways: protein.